Path2Models BMID000000142663: Terpenoid backbone biosynthesis
Organism: Glaciecola psychrophila 170
18 reactions and 16 genes.
The model assigns no subsystems; reactions are grouped by the KEGG pathway of their KEGG reaction, so a group may be only a fragment of its pathway. Arrows are two-way because the pipeline did not curate directions.

1. Acetyl-CoA:acetyl-CoA C-acetyltransferase (MNXR341_i), EC 2.3.1.16, 2.3.1.9
   CoA + acetoacetyl-CoA(4-) <=> 2 acetyl-CoA(4-)  (intracellular)
   Genes: C427_0296 or C427_1828 or C427_4025

2. 1-Deoxy-D-xylulose-5-phosphate pyruvate-lyase (carboxylating) (MNXR1819_i), EC 2.2.1.7
   H(+) + pyruvate + D-glyceraldehyde 3-phosphate <=> CO(2) + 1-deoxy-D-xylulose 5-phosphate(2-)  (intracellular)
   Genes: C427_3868

3. 1-Deoxy-D-xylulose-5-phosphate isomeroreductase (MNXR1818_i), EC 1.1.1.267
   H(+) + NADPH + 1-deoxy-D-xylulose 5-phosphate(2-) <=> 2-C-methyl-D-erythritol 4-phosphate(2-) + NADP(+)  (intracellular)
   Genes: C427_4097

4. CTP: 2-C-Methyl-D-erythritol 4-phosphate cytidylyltransferase (MNXR3483_i), EC 2.7.7.60
   H(+) + diphosphate(3-) + 4-CDP-2-C-methyl-D-erythritol(2-) <=> H(+) + 2-C-methyl-D-erythritol 4-phosphate(2-) + CTP(3-)  (intracellular)
   Genes: C427_4952

5. (R)-Mevalonate:NADP+ oxidoreductase (CoA acylating) (MNXR2981_i), EC 1.1.1.34
   2 H(+) + (3S)-3-hydroxy-3-methylglutaryl-CoA(5-) + 2 NADPH <=> CoA + (R)-mevalonate + 2 NADP(+)  (intracellular)
   Genes: C427_2773 or C427_3860

6. (R)-Mevalonate:NAD+ oxidoreductase (CoA-acetylating) (MNXR14942_i), EC 1.1.1.88
   2 H(+) + 2 NADH(2-) + (3S)-3-hydroxy-3-methylglutaryl-CoA(5-) <=> CoA + (R)-mevalonate + 2 NAD(+)  (intracellular)
   Genes: C427_2773 or C427_3860

7. R08210 (MNXR55241_i), EC 1.17.1.2
   Dimethylallyl diphosphate + H2O + NAD(+) <=> H(+) + NADH(2-) + 1-hydroxy-2-methyl-2-(E)-butenyl 4-diphosphate  (intracellular)
   Genes: C427_1679

8. (E)-4-hydroxy-3-methylbut-2-en-1-yl-diphosphate:oxidized ferredoxin oxidoreductase (hydrating) (MNXR57061_i), EC 1.17.7.1
   H(+) + 2-C-methyl-D-erythritol 2,4-cyclic diphosphate(2-) + 2 reduced ferredoxin <=> 2 oxidized ferredoxin + H2O + 1-hydroxy-2-methyl-2-(E)-butenyl 4-diphosphate  (intracellular)
   Genes: C427_3793

9. dimethyallyl diphosphate:NADP+ oxidoreductase (MNXR57608_i), EC 1.17.1.2
   Dimethylallyl diphosphate + H2O + NADP(+) <=> H(+) + NADPH + 1-hydroxy-2-methyl-2-(E)-butenyl 4-diphosphate  (intracellular)
   Genes: C427_1679

10. isopentenyl-diphosphate:NAD(P)+ oxidoreductase (MNXR57060_i), EC 1.17.1.2
   H2O + NADP(+) + Isopentenyl diphosphate <=> H(+) + NADPH + 1-hydroxy-2-methyl-2-(E)-butenyl 4-diphosphate  (intracellular)
   Genes: C427_1679

11. isopentenyl-diphosphate:NAD+ oxidoreductase (MNXR55660_i), EC 1.17.1.2
   H2O + NAD(+) + Isopentenyl diphosphate <=> H(+) + NADH(2-) + 1-hydroxy-2-methyl-2-(E)-butenyl 4-diphosphate  (intracellular)
   Genes: C427_1679

12. ATP:4-(Cytidine 5'-diphospho)-2-C-methyl-D-erythritol 2-phosphotransferase (MNXR1102_i), EC 2.7.1.148
   H(+) + 4-CDP-2-C-methyl-D-erythritol 2-phosphate + ADP <=> 4-CDP-2-C-methyl-D-erythritol(2-) + ATP  (intracellular)
   Genes: C427_3249

13. 2-Phospho-4-(cytidine 5'-diphospho)-2-C-methyl-D-erythritol CMP-lyase (cyclizing) (MNXR3474_i), EC 4.6.1.12
   4-CDP-2-C-methyl-D-erythritol 2-phosphate <=> 2-C-methyl-D-erythritol 2,4-cyclic diphosphate(2-) + CMP  (intracellular)
   Genes: C427_4953

14. Isopentenyl-diphosphate delta3-delta2-isomerase (MNXR55657_i), EC 5.3.3.2
   Dimethylallyl diphosphate <=> Isopentenyl diphosphate  (intracellular)
   Genes: C427_1919

15. GPPSYN-RXN (MNXR55238_i), EC 2.5.1.1, 2.5.1.10, 2.5.1.29
   Dimethylallyl diphosphate + Isopentenyl diphosphate <=> Geranyl diphosphate + diphosphate(3-)  (intracellular)
   Genes: C427_3867

16. Geranyl-diphosphate:isopentenyl-diphosphate geranyltrans-transferase (MNXR55607_i), EC 2.5.1.1, 2.5.1.10, 2.5.1.29
   Geranyl diphosphate + Isopentenyl diphosphate <=> diphosphate(3-) + Farnesyl diphosphate  (intracellular)
   Genes: C427_3867

17. (2E,6E)-farnesyl-diphosphate:isopentenyl-diphosphate cistransferase (adding 8 isopentenyl units) (MNXR55990_i), EC 2.5.1.31
   Farnesyl diphosphate + 8 Isopentenyl diphosphate <=> 8 diphosphate(3-) + Undecaprenyl diphosphate  (intracellular)
   Genes: C427_4101

18. (2E,6E)-farnesyl-diphosphate:isopentenyl-diphosphate farnesyltranstransferase (adding 5 isopentenyl units) (MNXR55805_i), EC 2.5.1.90
   Farnesyl diphosphate + 5 Isopentenyl diphosphate <=> 5 diphosphate(3-) + all-trans-Octaprenyl diphosphate  (intracellular)
   Genes: C427_4970